Squalene and cholesterol synthesis in an organism or community that the file does not name
Subsystem of MegaModel for ASV10593 from 2 GCFs (ModelSEED/ProjectNotebooks), a genome-scale metabolic model of an organism or community that the file does not name. It holds 4 reactions and 8 genes.
The model file names no subsystems; reactions are grouped by the subsystem or pathway that their identifiers have in BiGG, VMH, KEGG or MetaCyc, so a group may be only a fragment of its pathway.

1. Hydroxymethylglutaryl CoA reductase (ir) (HMGCOARxi), EC 1.1.1.88
   Hydroxymethylglutaryl-CoA + 2 H+ + 2 NADH => (R)-mevalonate + CoA + 2 NAD+  (cytosol)
   Genes: Y15_RS0100660
   MetaNetX MNXR14942

2. Mevalonate Kinase (ATP) Cytosol (MEVK1c)
   ATP + (R)-mevalonate => (R)-5-phosphonatomevalonate(3-) + ADP + H+  (cytosol)
   Genes: Y15_RS0103165 or Y15_RS0102580 or WP_016896828.1
   MetaNetX MNXR3507

3. Phosphomevalonate Kinase, Cytosol (PMEVKc)
   (R)-5-phosphonatomevalonate(3-) + ATP => (R)-5-Diphosphomevalonate + ADP  (cytosol)
   Genes: WP_016896940.1 or Y15_RS0103155
   MetaNetX MNXR69766

4. Diphosphomevalonate Decarboxylase, Cytosol (DPMVDc)
   (R)-5-Diphosphomevalonate + ATP => ADP + CO2 + Isopentenyl diphosphate + phosphate  (cytosol)
   Genes: Y15_RS0103160 or WP_016896941.1
   MetaNetX MNXR68753